Inositol phosphate metabolism in Enterococcus faecalis DS16
Subsystem of AGORA2 Enterococcus faecalis DS16, a genome-scale metabolic model of Enterococcus faecalis DS16, version 2.01. It holds 9 reactions and 6 genes.

1. Myo-Inositol 1-Phosphatase, EC 3.1.3.25
   H2O + 1D-myo-inositol 1-phosphate(2-) → myo-inositol + phosphate  (cytosol)
   Genes: UOC_RS13635
   Rhea 27673; KEGG R01185; MetaNetX MNXR101570

2. inositol 2 dehydrogenase, EC 1.1.1.18
   myo-inositol + NAD+ → 2-Inosose + H+ + NADH  (cytosol)
   Genes: UOC_RS13085
   MetaNetX MNXR3109

3. 2-Inosose dehydratase, EC 4.2.1.44
   2-Inosose → D-2,3-Diketo 4-deoxy-epi-inositol + H2O  (cytosol)
   Genes: UOC_RS13080
   MetaNetX MNXR73960

4. D-2,3-Diketo 4-deoxy-epi-inositol dehydratase, EC 3.7.1
   D-2,3-Diketo 4-deoxy-epi-inositol + H2O → 2-deoxy-5-keto-D-gluconic acid + H+  (cytosol)
   Genes: UOC_RS13105
   MetaNetX MNXR87216

5. 5-deoxy-glucuronate isomerase (EC 5.3.1.-), EC 5.3.1.30
   5-Deoxy glucuronic acid ⇌ 2-deoxy-5-keto-D-gluconic acid  (cytosol)
   Genes: UOC_RS13100
   MetaNetX MNXR18179

6. 2-Deoxy-5-Keto-D-gluconate kinase, EC 2.7.1.92
   ATP + 2-deoxy-5-keto-D-gluconic acid → ADP + 6-phosphonato-5-dehydro-2-deoxy-D-gluconate(3-) + H+  (cytosol)
   Genes: UOC_RS13100 and UOC_RS13110
   MetaNetX MNXR8291

7. D-2,3-Dikety 4-deoxy-epi-inisitol dehydratase, EC 3.7.1.22
   D-2,3-Diketo 4-deoxy-epi-inositol + H2O → 5-Deoxy glucuronic acid + H+  (cytosol)
   Genes: UOC_RS13105
   MetaNetX MNXR75503

8. Myo-Inositol 3-Phosphatase, EC 3.1.3.25
   H2O + 1D-myo-inositol 3-phosphate(2-) → myo-inositol + phosphate  (cytosol)
   Genes: UOC_RS13635
   Rhea 30742; KEGG R01187; MetaNetX MNXR101574

9. Myo-Inositol 4-Phosphatase, EC 3.1.3.25
   H2O + 1D-myo-inositol 4-phosphate(2-) → myo-inositol + phosphate  (cytosol)
   Genes: UOC_RS13635
   Rhea 30738; KEGG R01186; MetaNetX MNXR101579

Genes: UOC_RS13080, UOC_RS13100, UOC_RS13110, UOC_RS13105, UOC_RS13085, UOC_RS13635